Phenylalanine metabolism in Halanaerobium sp. (strain sapolanicus)
Subsystem of Path2Models BMID000000141794, a genome-scale metabolic model of Halanaerobium sp. (strain sapolanicus). It holds 13 reactions and 9 genes.
The model assigns no subsystems; reactions are grouped by the KEGG pathway of their KEGG reaction, so a group may be only a fragment of its pathway. Arrows are two-way because the pipeline did not curate directions.

1. L-Phenylalanine:2-oxoglutarate aminotransferase (MNXR32168_i), EC 2.6.1.1, 2.6.1.24, 2.6.1.42, 2.6.1.5, 2.6.1.57, 2.6.1.58, 2.6.1.60, 2.6.1.7, 2.6.1.9
   2-oxoglutarate + L-phenylalanine ⇌ keto-phenylpyruvate + L-glutamate  (intracellular)
   Genes: Halsa_0369 or Halsa_2268 or Halsa_1396
   KEGG R00694

2. L-phenylalanine:NAD+ oxidoreductase (deaminating) (MNXR7121_i), EC 1.4.1.20, 1.4.1.9
   H2O + NAD(+) + L-phenylalanine ⇌ H(+) + NADH(2-) + NH4(+) + keto-phenylpyruvate  (intracellular)
   Genes: Halsa_0369 or Halsa_1396 or Halsa_2268
   KEGG R00688

3. acetaldehyde:NAD+ oxidoreductase (CoA-acetylating) (MNXR353_i), EC 1.2.1.10
   H(+) + NADH(2-) + acetyl-CoA(4-) ⇌ CoA + acetaldehyde + NAD(+)  (intracellular)
   Genes: Halsa_0175 or MetaCyc_GHYV_1009_MONOMER
   KEGG R00228

4. (S)-3-hydroxyacyl-CoA:NAD+ oxidoreductase (MNXR60328_i), EC 1.1.1.157, 1.1.1.35
   H(+) + NADH(2-) + 3-oxoadipyl-CoA(5-) ⇌ 3-hydroxyadipyl-CoA + NAD(+)  (intracellular)
   KEGG R06941

5. Phenylethylalcohol:NAD+ oxidoreductase (MNXR15084_i), EC 1.1.1.1, 1.1.1.90
   H(+) + NADH(2-) + phenylacetaldehyde ⇌ 2-phenylethanol + NAD(+)  (intracellular)
   Genes: MetaCyc_GHYV_685_MONOMER or MetaCyc_GHYV_1186_MONOMER
   KEGG R02611

6. 2-phenylacetamide amidohydrolase (MNXR706_i), EC 3.5.1.4
   H(+) + H2O + 2-phenylacetamide ⇌ H(+) + NH4(+) + phenylacetate  (intracellular)
   Genes: Halsa_2120
   KEGG R02540

7. L-Phenylalanine:oxygen oxidoreductase (deaminating) (MNXR10200_i), EC 1.4.3.2
   H2O + dioxygen + L-phenylalanine ⇌ NH4(+) + keto-phenylpyruvate + hydrogen peroxide  (intracellular)
   Genes: Halsa_0369 or Halsa_1396 or Halsa_2268
   KEGG R00689

8. L-phenylalanine:pyruvate aminotransferase (MNXR8072_i), EC 2.6.1.58
   pyruvate + L-phenylalanine ⇌ keto-phenylpyruvate + L-alanine zwitterion  (intracellular)
   Genes: Halsa_0369 or Halsa_1396 or Halsa_2268
   KEGG R00692

9. Phenylacetate:CoA ligase (MNXR4073_i), EC 6.2.1.-, 6.2.1.30
   diphosphate(3-) + AMP + phenylacetyl-CoA(4-) ⇌ CoA + ATP + phenylacetate  (intracellular)
   KEGG R02539

10. 2-oxepin-2(3H)-ylideneacetyl-CoA hydrolyase (MNXR61239_i), EC 3.7.1.16
   H2O + oxepin-CoA ⇌ 3-oxo-5,6-dehydrosuberyl-CoA semialdehyde  (intracellular)
   KEGG R09836

11. 3-oxo-5,6-dehydrosuberyl-CoA semialdehyde:NADP+ oxidoreductase (MNXR61234_i), EC 1.17.1.7
   H2O + 3-oxo-5,6-dehydrosuberyl-CoA semialdehyde + NADP(+) ⇌ 2 H(+) + 3-oxo-5,6-dehydrosuberyl-CoA + NADPH  (intracellular)
   KEGG R09820

12. 2-(1,2-epoxy-1,2-dihydrophenyl)acetyl-CoA isomerase (MNXR19039_i), EC 5.3.3.18
   oxepin-CoA ⇌ 2-(1,2-epoxy-1,2-dihydrophenyl)acetyl-CoA  (intracellular)
   Genes: MetaCyc_GHYV_391_MONOMER
   KEGG R09837

13. phenylacetyl-CoA:oxygen oxidoreductase (1,2-epoxidizing) (MNXR19040_i), EC 1.14.13.149
   H2O + 2-(1,2-epoxy-1,2-dihydrophenyl)acetyl-CoA + NADP(+) ⇌ H(+) + dioxygen + phenylacetyl-CoA(4-) + NADPH  (intracellular)
   KEGG R09838

Genes: Halsa_0369, Halsa_2268, Halsa_1396, Halsa_2120, Halsa_0175, MetaCyc_GHYV_1009_MONOMER, MetaCyc_GHYV_391_MONOMER, MetaCyc_GHYV_685_MONOMER, MetaCyc_GHYV_1186_MONOMER